Metabolic pathways - Phenylobacterium zucineum (part 3 of 8)
KEGG pathway pzu01100
Organism: Phenylobacterium zucineum (Prokaryotes > Bacteria > Alphaproteobacteria > Phenylobacterium)
Genes are placed on KEGG's reference pathway by orthology. The organism may not use every step.

Methionine degradation (module M00035, complete in this genome)
(4) L-Serine + L-Homocysteine <=> L-Cystathionine. L-Serine + L-Homocysteine <=> L-Cystathionine + H2O (R01290, EC 4.2.1.22). Catalysed by cystathionine beta-synthase: PHZ_c0071.

Adenine ribonucleotide biosynthesis, IMP => ADP,ATP (module M00049, complete in this genome)
(1) IMP <=> N6-(1,2-Dicarboxyethyl)-AMP. GTP + IMP + L-Aspartate <=> GDP + Orthophosphate + N6-(1,2-Dicarboxyethyl)-AMP (R01135, EC 6.3.4.4). Catalysed by adenylosuccinate synthase: purA (PHZ_c0407).
(2) N6-(1,2-Dicarboxyethyl)-AMP <=> AMP. N6-(1,2-Dicarboxyethyl)-AMP <=> Fumarate + AMP (R01083, EC 4.3.2.2). Catalysed by adenylosuccinate lyase: purB.
(3) AMP <=> ADP. ATP + AMP <=> 2 ADP (R00127, EC 2.7.4.3). Catalysed by adenylate kinase: adk (PHZ_c1251).
(4) ADP <=> ATP. ATP + NDP <=> ADP + Nucleoside triphosphate (R00331, EC 2.7.4.6). Catalysed by nucleoside-diphosphate kinase: ndk.

Glycine cleavage system (module M00621, complete in this genome)
(1) Glycine + Lipoylprotein <=> [Protein]-S8-aminomethyldihydrolipoyllysine + CO2 (R03425, EC 1.4.4.2). Catalysed by glycine cleavage system P protein (glycine dehydrogenase) subunit 1: PHZ_c0590; glycine cleavage system P protein (glycine dehydrogenase) subunit 2: gcvP (PHZ_c0589).
(2) [Protein]-S8-aminomethyldihydrolipoyllysine + Tetrahydrofolate <=> Dihydrolipoylprotein + 5,10-Methylenetetrahydrofolate + Ammonia (R04125, EC 2.1.2.10). Catalysed by glycine cleavage system T protein (aminomethyltransferase): gcvT (PHZ_c0592).
(3) Dihydrolipoylprotein <=> Lipoylprotein. Dihydrolipoylprotein + NAD+ <=> Lipoylprotein + NADH + H+ (R03815, EC 1.8.1.4). Catalysed by dihydrolipoyl dehydrogenase: PHZ_c1739, lpdA.
(4) From the substrate of step 2: Glycine + Tetrahydrofolate <=> Ammonia + 5,10-Methylenetetrahydrofolate. Glycine + Tetrahydrofolate + NAD+ <=> 5,10-Methylenetetrahydrofolate + Ammonia + CO2 + NADH + H+ (R01221, EC 1.4.1.27). Catalysed by glycine cleavage system P protein (glycine dehydrogenase) subunit 1: PHZ_c0590; glycine cleavage system P protein (glycine dehydrogenase) subunit 2: gcvP; dihydrolipoyl dehydrogenase: PHZ_c1739, lpdA; glycine cleavage system T protein (aminomethyltransferase): gcvT; glycine cleavage system H protein: PHZ_c0591.

Leucine biosynthesis, 2-oxoisovalerate => 2-oxoisocaproate (module M00432, complete in this genome)
(1) 3-Methyl-2-oxobutanoic acid + Acetyl-CoA <=> alpha-Isopropylmalate. alpha-Isopropylmalate + CoA <=> Acetyl-CoA + 3-Methyl-2-oxobutanoic acid + H2O (R01213, EC 2.3.3.13). Catalysed by 2-isopropylmalate synthase: leuA (PHZ_c2289).
(2) alpha-Isopropylmalate => (2R,3S)-3-Isopropylmalate. alpha-Isopropylmalate <=> 2-Isopropylmaleate + H2O (R03968, EC 4.2.1.33). Catalysed by 3-isopropylmalate/(R)-2-methylmalate dehydratase large subunit: leuC (PHZ_c0107); 3-isopropylmalate/(R)-2-methylmalate dehydratase small subunit: leuD1 (PHZ_c0105). Then: (2R,3S)-3-Isopropylmalate <=> 2-Isopropylmaleate + H2O (R04001, EC 4.2.1.33). Catalysed by 3-isopropylmalate/(R)-2-methylmalate dehydratase large subunit: leuC; 3-isopropylmalate/(R)-2-methylmalate dehydratase small subunit: leuD1.
(3) (2R,3S)-3-Isopropylmalate <=> 4-Methyl-2-oxopentanoate. (2R,3S)-3-Isopropylmalate + NAD+ <=> (2S)-2-Isopropyl-3-oxosuccinate + NADH + H+ (R04426, EC 1.1.1.85). Catalysed by 3-isopropylmalate dehydrogenase: leuB (PHZ_c0104). Then: 4-Methyl-2-oxopentanoate + CO2 <=> (2S)-2-Isopropyl-3-oxosuccinate (R01652). Non-enzymatic.

Fatty acid biosynthesis, initiation (module M00082, complete in this genome)
(1) Acetyl-CoA <=> Malonyl-CoA. ATP + Acetyl-CoA + HCO3- <=> ADP + Orthophosphate + Malonyl-CoA (R00742, EC 6.4.1.2). Catalysed by acetyl-CoA carboxylase, biotin carboxylase subunit: accC (PHZ_c1851); acetyl-CoA carboxylase carboxyl transferase subunit alpha: PHZ_c0748; acetyl-CoA carboxylase carboxyl transferase subunit beta: accD (PHZ_c0197); acetyl-CoA carboxylase biotin carboxyl carrier protein: accB (PHZ_c1850), PHZ_c2559.
(2) Malonyl-CoA <=> Malonyl-[acyl-carrier protein]. Malonyl-CoA + Acyl-carrier protein <=> CoA + Malonyl-[acyl-carrier protein] (R01626, EC 2.3.1.39). Catalysed by [acyl-carrier-protein] S-malonyltransferase: fabD (PHZ_c1557).
(3) From the substrate of step 1: Acetyl-CoA <=> Acetyl-[acyl-carrier protein]. Reaction R01624. No gene is listed for this step.
(4) Acetyl-[acyl-carrier protein] + Malonyl-[acyl-carrier protein] <=> Acetoacetyl-[acp]. Reaction R04355 (fabB, fabF), as in step 1 of module M00083.
- Alternative to steps 3-4: Acetyl-CoA + Malonyl-[acyl-carrier protein] <=> Acetoacetyl-[acp]. Acetyl-CoA + Malonyl-[acyl-carrier protein] <=> Acetoacetyl-[acp] + CoA + CO2 (R10707, EC 2.3.1.180). Catalysed by 3-oxoacyl-[acyl-carrier-protein] synthase III: fabH (PHZ_c1659).

Pyruvate oxidation, pyruvate => acetyl-CoA (module M00307, complete in this genome)
(1) Pyruvate + Thiamin diphosphate => 2-(alpha-Hydroxyethyl)thiamine diphosphate. Pyruvate + Thiamin diphosphate <=> 2-(alpha-Hydroxyethyl)thiamine diphosphate + CO2 (R00014, EC 1.2.4.1, 2.2.1.6). Catalysed by pyruvate dehydrogenase E1 component subunit alpha: pdhA (PHZ_c1744), pdhA (PHZ_p0048), PHZ_p0126; pyruvate dehydrogenase E1 component subunit beta: pdhB (PHZ_c1743); pyruvate dehydrogenase E1 component: PHZ_c0073; acetolactate synthase I/II/III large subunit: PHZ_c0567, ilvI; acetolactate synthase I/III small subunit: ilvN.
(2) 2-(alpha-Hydroxyethyl)thiamine diphosphate + Enzyme N6-(lipoyl)lysine <=> [Dihydrolipoyllysine-residue acetyltransferase] S-acetyldihydrolipoyllysine + Thiamin diphosphate (R03270, EC 1.2.4.1). Catalysed by pyruvate dehydrogenase E1 component subunit alpha: pdhA, PHZ_p0126; pyruvate dehydrogenase E1 component subunit beta: pdhB; pyruvate dehydrogenase E1 component: PHZ_c0073.
(3) [Dihydrolipoyllysine-residue acetyltransferase] S-acetyldihydrolipoyllysine => Acetyl-CoA + Enzyme N6-(dihydrolipoyl)lysine. Acetyl-CoA + Enzyme N6-(dihydrolipoyl)lysine <=> CoA + [Dihydrolipoyllysine-residue acetyltransferase] S-acetyldihydrolipoyllysine (R02569, EC 2.3.1.12). Catalysed by pyruvate dehydrogenase E2 component (dihydrolipoyllysine-residue acetyltransferase): aceF (PHZ_c1741).
- Alternative to steps 1-3: Pyruvate <=> Acetyl-CoA. Pyruvate + CoA + NAD+ <=> Acetyl-CoA + CO2 + NADH + H+ (R00209, EC 1.2.1.104). Catalysed by pyruvate dehydrogenase E1 component subunit alpha: pdhA, PHZ_p0126; pyruvate dehydrogenase E1 component subunit beta: pdhB; pyruvate dehydrogenase E1 component: PHZ_c0073; dihydrolipoyl dehydrogenase: PHZ_c1739, lpdA; pyruvate dehydrogenase E2 component (dihydrolipoyllysine-residue acetyltransferase): aceF. Alternatively: 2 Reduced ferredoxin + Acetyl-CoA + CO2 + 2 H+ <=> 2 Oxidized ferredoxin + Pyruvate + CoA (R01196, EC 1.2.7.1, 1.2.7.11). Catalysed by 2-oxoglutarate/2-oxoacid ferredoxin oxidoreductase subunit alpha: PHZ_c1697; 2-oxoglutarate/2-oxoacid ferredoxin oxidoreductase subunit beta: PHZ_c1696; pyruvate-ferredoxin/flavodoxin oxidoreductase: PHZ_p0134. Alternatively: Pyruvate + CoA + Oxidized flavodoxin <=> Acetyl-CoA + CO2 + Reduced flavodoxin (R10866, EC 1.2.8.1). Catalysed by pyruvate-ferredoxin/flavodoxin oxidoreductase: PHZ_p0134.
(4) Enzyme N6-(dihydrolipoyl)lysine <=> Enzyme N6-(lipoyl)lysine. Reaction R07618 (PHZ_c1739, lpdA), as in step 6 of module M00009.

dTDP-L-Rha biosynthesis, Glc-1P => dTDP-L-Rha (module M00793, complete in this genome)
(1) D-Glucose 1-phosphate <=> dTDP-glucose. dTTP + D-Glucose 1-phosphate <=> Diphosphate + dTDP-glucose (R02328, EC 2.7.7.24). Catalysed by glucose-1-phosphate thymidylyltransferase: PHZ_c3305.
(2) dTDP-glucose <=> dTDP-4-oxo-6-deoxy-D-glucose. dTDP-glucose <=> dTDP-4-oxo-6-deoxy-D-glucose + H2O (R06513, EC 4.2.1.46). Catalysed by dTDP-glucose 4,6-dehydratase: PHZ_c3303.
(3) dTDP-4-oxo-6-deoxy-D-glucose <=> dTDP-4-dehydro-beta-L-rhamnose (R06514, EC 5.1.3.13). Catalysed by dTDP-4-dehydrorhamnose 3,5-epimerase: rfbD (PHZ_c0497), rfbC (PHZ_c3341).
(4) dTDP-4-dehydro-beta-L-rhamnose <=> dTDP-L-rhamnose. dTDP-L-rhamnose + NADP+ <=> dTDP-4-dehydro-beta-L-rhamnose + NADPH + H+ (R02777, EC 1.1.1.133). Catalysed by dTDP-4-dehydrorhamnose reductase: PHZ_c2070, PHZ_c3304.

Lipoic acid biosynthesis, plants and bacteria, octanoyl-ACP => dihydrolipoyl-E2/H (module M00881, complete in this genome)
(1) Octanoyl-[acp] <=> [Lipoyl-carrier protein E2]-N6-octanoyl-L-lysine. Octanoyl-[acp] + Lipoyl-carrier protein E2 <=> [Lipoyl-carrier protein E2]-N6-octanoyl-L-lysine + Acyl-carrier protein (R12427, EC 2.3.1.181). Catalysed by lipoyl(octanoyl) transferase: lipB (PHZ_c1280).
(2) [Lipoyl-carrier protein E2]-N6-octanoyl-L-lysine <=> Enzyme N6-(dihydrolipoyl)lysine. [Lipoyl-carrier protein E2]-N6-octanoyl-L-lysine + [Fe-S] cluster scaffold protein carrying a [4Fe-4S]2+ cluster + 2 S-Adenosyl-L-methionine + 2 Reduced [2Fe-2S] ferredoxin + 8 H+ <=> Enzyme N6-(dihydrolipoyl)lysine + [Fe-S] cluster scaffold protein + 2 Hydrogen sulfide + 4 Fe2+ + 2 L-Methionine + 2 5'-Deoxyadenosine + 2 Oxidized [2Fe-2S] ferredoxin (R12423, EC 2.8.1.8). Catalysed by lipoyl synthase: lipA (PHZ_c1737).
(3) From the substrate of step 1: Octanoyl-[acp] <=> [Glycine cleavage system H]-N6-octanoyl-L-lysine. Octanoyl-[acp] + Glycine cleavage system H <=> [Glycine cleavage system H]-N6-octanoyl-L-lysine + Acyl-carrier protein (R12428, EC 2.3.1.181). Catalysed by lipoyl(octanoyl) transferase: lipB.
(4) [Glycine cleavage system H]-N6-octanoyl-L-lysine <=> Dihydrolipoylprotein. [Glycine cleavage system H]-N6-octanoyl-L-lysine + [Fe-S] cluster scaffold protein carrying a [4Fe-4S]2+ cluster + 2 S-Adenosyl-L-methionine + 2 Reduced [2Fe-2S] ferredoxin + 8 H+ <=> Dihydrolipoylprotein + [Fe-S] cluster scaffold protein + 2 Hydrogen sulfide + 4 Fe2+ + 2 L-Methionine + 2 5'-Deoxyadenosine + 2 Oxidized [2Fe-2S] ferredoxin (R12424, EC 2.8.1.8). Catalysed by lipoyl synthase: lipA.

Serine biosynthesis, glycerate-3P => serine (module M00020, complete in this genome)
(1) 3-Phospho-D-glycerate <=> 3-Phosphonooxypyruvate. 3-Phospho-D-glycerate + NAD+ <=> 3-Phosphonooxypyruvate + NADH + H+ (R01513, EC 1.1.1.95). Catalysed by D-3-phosphoglycerate dehydrogenase / 2-oxoglutarate reductase: serA (PHZ_c3272).
(2) 3-Phosphonooxypyruvate <=> O-Phospho-L-serine. O-Phospho-L-serine + 2-Oxoglutarate <=> 3-Phosphonooxypyruvate + L-Glutamate (R04173, EC 2.6.1.52). Catalysed by phosphoserine aminotransferase: serC (PHZ_c3273).
(3) O-Phospho-L-serine <=> L-Serine. O-Phospho-L-serine + H2O <=> L-Serine + Orthophosphate (R00582, EC 3.1.3.3). Catalysed by phosphoserine phosphatase: serB (PHZ_c0875).

Proline biosynthesis, glutamate => proline (module M00015, complete in this genome)
(1) L-Glutamate <=> L-Glutamyl 5-phosphate. ATP + L-Glutamate <=> ADP + L-Glutamyl 5-phosphate (R00239, EC 2.7.2.11). Catalysed by glutamate 5-kinase: proB (PHZ_c0253).
(2) L-Glutamyl 5-phosphate <=> L-Glutamate 5-semialdehyde. L-Glutamate 5-semialdehyde + Orthophosphate + NADP+ <=> L-Glutamyl 5-phosphate + NADPH + H+ (R03313, EC 1.2.1.41). Catalysed by glutamate-5-semialdehyde dehydrogenase: proA (PHZ_c0252).
(3) L-Glutamate 5-semialdehyde <=> (S)-1-Pyrroline-5-carboxylate. L-Glutamate 5-semialdehyde <=> (S)-1-Pyrroline-5-carboxylate + H2O (R03314). Non-enzymatic.
(4) (S)-1-Pyrroline-5-carboxylate <=> L-Proline. L-Proline + NADP+ <=> (S)-1-Pyrroline-5-carboxylate + NADPH + H+ (R01251, EC 1.5.1.2). Catalysed by pyrroline-5-carboxylate reductase: proC (PHZ_c2855).

Propanoyl-CoA metabolism, propanoyl-CoA => succinyl-CoA (module M00741, complete in this genome)
(1) Propanoyl-CoA <=> (S)-Methylmalonyl-CoA. ATP + Propanoyl-CoA + HCO3- <=> ADP + Orthophosphate + (S)-Methylmalonyl-CoA (R01859, EC 6.4.1.3). Catalysed by propionyl-CoA carboxylase alpha subunit: pccA (PHZ_c1278); propionyl-CoA carboxylase beta subunit: pccB (PHZ_c1274).
(2) (S)-Methylmalonyl-CoA <=> (R)-Methylmalonyl-CoA. (R)-Methylmalonyl-CoA <=> (S)-Methylmalonyl-CoA (R02765, EC 5.1.99.1). Catalysed by methylmalonyl-CoA/ethylmalonyl-CoA epimerase: PHZ_c1787.
(3) (R)-Methylmalonyl-CoA <=> Succinyl-CoA (R00833, EC 5.4.99.2). Catalysed by methylmalonyl-CoA mutase: mutB (PHZ_c1095), mutA (PHZ_c1096).

UDP-Glc biosynthesis, Glc => UDP-Glc (module M00549, complete in this genome)
(1) alpha-D-Glucose <=> alpha-D-Glucose 6-phosphate. Reaction R01786 (glk, PHZ_p0117), as in step 1 of module M00001.
(2) alpha-D-Glucose 6-phosphate <=> D-Glucose 1-phosphate. D-Glucose 1-phosphate <=> alpha-D-Glucose 6-phosphate (R00959, EC 5.4.2.2). Catalysed by phosphoglucomutase: PHZ_p0171; phosphomannomutase / phosphoglucomutase: PHZ_c2960.
(3) D-Glucose 1-phosphate <=> UDP-glucose. UTP + D-Glucose 1-phosphate <=> Diphosphate + UDP-glucose (R00289, EC 2.7.7.9). Catalysed by UTP--glucose-1-phosphate uridylyltransferase: galU (PHZ_c2965).

Assimilatory nitrate reduction, nitrate => ammonia (module M00531, complete in this genome)
(1) Nitrate <=> Nitrite. Nitrite + Acceptor + H2O <=> Nitrate + Reduced acceptor (R00798, EC 1.7.99.-). Catalysed by nitrate reductase / nitrite oxidoreductase, alpha subunit: narG (PHZ_c0685); nitrate reductase / nitrite oxidoreductase, beta subunit: PHZ_c0686; assimilatory nitrate reductase catalytic subunit: PHZ_c0971; nitrate reductase gamma subunit: narI (PHZ_c0688).
(2) Nitrite <=> Ammonia. Ammonia + 3 NAD+ + 2 H2O <=> Nitrite + 3 NADH + 3 H+ (R00787, EC 1.7.1.4). Catalysed by nitrite reductase [NAD(P)H] small subunit: PHZ_c0970; nitrite reductase [NAD(P)H] large subunit: PHZ_c0969. Alternatively: Ammonia + 3 NADP+ + 2 H2O <=> Nitrite + 3 NADPH + 3 H+ (R00789, EC 1.7.1.4). Catalysed by nitrite reductase [NAD(P)H] small subunit: PHZ_c0970; nitrite reductase [NAD(P)H] large subunit: PHZ_c0969.

Cysteine biosynthesis, serine => cysteine (module M00021, complete in this genome)
(1) L-Serine <=> O-Acetyl-L-serine. L-Serine + Acetyl-CoA <=> O-Acetyl-L-serine + CoA (R00586, EC 2.3.1.30). Catalysed by serine O-acetyltransferase: cysE (PHZ_c2225).
(2) O-Acetyl-L-serine + Hydrogen sulfide <=> L-Cysteine. O-Acetyl-L-serine + Hydrogen sulfide <=> L-Cysteine + Acetate (R00897, EC 2.5.1.47). Catalysed by cysteine synthase: cysB (PHZ_c1628), cysK (PHZ_c3357).

Glutathione biosynthesis, glutamate => glutathione (module M00118, complete in this genome)
(1) L-Glutamate <=> gamma-L-Glutamyl-L-cysteine. ATP + L-Glutamate + L-Cysteine <=> ADP + Orthophosphate + gamma-L-Glutamyl-L-cysteine (R00894, EC 6.3.2.2). Catalysed by glutamate---cysteine ligase: PHZ_c0536.
(2) gamma-L-Glutamyl-L-cysteine <=> Glutathione. ATP + gamma-L-Glutamyl-L-cysteine + Glycine <=> ADP + Orthophosphate + Glutathione (R00497, EC 6.3.2.3). Catalysed by glutathione synthase: gshB (PHZ_c3479).

Phosphate acetyltransferase-acetate kinase pathway, acetyl-CoA => acetate (module M00579, complete in this genome)
(1) Acetyl-CoA <=> Acetyl phosphate. Acetyl-CoA + Orthophosphate <=> CoA + Acetyl phosphate (R00230, EC 2.3.1.8). Catalysed by phosphate acetyltransferase: PHZ_p0081, PHZ_p0181.
(2) Acetyl phosphate <=> Acetate. ATP + Acetate <=> ADP + Acetyl phosphate (R00315, EC 2.7.2.1). Catalysed by acetate kinase: PHZ_p0080, ackA (PHZ_p0204).

CAM (Crassulacean acid metabolism), light (module M00169, complete in this genome)
(1) (S)-Malate <=> Pyruvate + CO2. (S)-Malate + NADP+ <=> Pyruvate + CO2 + NADPH + H+ (R00216, EC 1.1.1.40). Catalysed by malate dehydrogenase (oxaloacetate-decarboxylating)(NADP+): PHZ_c3418.
(2) Pyruvate <=> Phosphoenolpyruvate. ATP + Pyruvate + Orthophosphate <=> AMP + Phosphoenolpyruvate + Diphosphate (R00206, EC 2.7.9.1). Catalysed by pyruvate, orthophosphate dikinase: ppdK (PHZ_c1366).

Proline degradation, proline => glutamate (module M00970, complete in this genome)
(1) L-Proline <=> (S)-1-Pyrroline-5-carboxylate. L-Proline + Quinone <=> (S)-1-Pyrroline-5-carboxylate + Hydroquinone (R01253, EC 1.5.5.2). Catalysed by RHH-type transcriptional regulator, proline utilization regulon repressor / proline dehydrogenase / delta 1-pyrroline-5-carboxylate dehydrogenase: putA (PHZ_c0339).
(2) (S)-1-Pyrroline-5-carboxylate <=> L-Glutamate 5-semialdehyde. L-Glutamate 5-semialdehyde <=> (S)-1-Pyrroline-5-carboxylate + H2O (R03314). Non-enzymatic.
(3) L-Glutamate 5-semialdehyde <=> L-Glutamate. L-Glutamate 5-semialdehyde + NADP+ + H2O <=> L-Glutamate + NADPH + H+ (R13148, EC 1.2.1.88). Catalysed by RHH-type transcriptional regulator, proline utilization regulon repressor / proline dehydrogenase / delta 1-pyrroline-5-carboxylate dehydrogenase: putA.

UDP-GlcA/GalA biosynthesis, UDP-Glc => UDP-GlcA => UDP-GalA (module M00999, complete in this genome)
(1) UDP-glucose <=> UDP-glucuronate. UDP-glucose + H2O + 2 NAD+ <=> UDP-glucuronate + 2 NADH + 2 H+ (R00286, EC 1.1.1.22). Catalysed by UDPglucose 6-dehydrogenase: ugd (PHZ_c2961).
(2) UDP-glucuronate <=> UDP-D-galacturonate (R01385, EC 5.1.3.6). Catalysed by UDP-glucuronate 4-epimerase: PHZ_c2237.

UDP-Galf biosynthesis, UDP-Glc => UDP-Galf (module M01004, complete in this genome)
(1) UDP-glucose <=> UDP-alpha-D-galactose (R00291, EC 5.1.3.2). Catalysed by UDP-glucose 4-epimerase: galE (PHZ_c2069).
(2) UDP-alpha-D-galactose <=> UDP-alpha-D-galactofuranose (R00505, EC 5.4.99.9). Catalysed by UDP-galactopyranose mutase: PHZ_c2068.

Reductive citrate cycle (Arnon-Buchanan cycle) (module M00173, partly present)
(1) Acetyl-CoA <=> Pyruvate. Reaction R01196 (PHZ_c1697, PHZ_c1696, PHZ_p0134), as in the alternative to steps 1-3 of module M00307. Alternatively: Reaction R10866 (PHZ_p0134), as in the alternative to steps 1-3 of module M00307.
(2) Pyruvate <=> Phosphoenolpyruvate. ATP + Pyruvate + H2O <=> AMP + Phosphoenolpyruvate + Orthophosphate (R00199, EC 2.7.9.2). Catalysed by pyruvate, water dikinase: ppsA (PHZ_c0457), PHZ_p0195. Alternatively: Reaction R00206 (ppdK), as in step 2 of module M00169.
(3) Phosphoenolpyruvate <=> Oxaloacetate. Orthophosphate + Oxaloacetate <=> H2O + Phosphoenolpyruvate + CO2 (R00345, EC 4.1.1.31). Catalysed by phosphoenolpyruvate carboxylase: ppc (PHZ_c1154), PHZ_p0099.
(4) Oxaloacetate <=> (S)-Malate. Reaction R00342 (mdh), as in step 10 of module M00009.
(5) (S)-Malate <=> Fumarate. Reaction R01082 (fumC, PHZ_p0076), as in step 9 of module M00009.
(6) Fumarate <=> Succinate. Reaction R02164 (sdhA, sdhB, sdhC, PHZ_c0211), as in step 8 of module M00009.
(7) Succinate <=> Succinyl-CoA. Reaction R00405 (sucD, sucC), as in step 7 of module M00009.
(8) Succinyl-CoA <=> 2-Oxoglutarate. Reaction R01197 (PHZ_c1697, PHZ_c1696), as in the alternative to steps 4-5 of module M00009.
(9) 2-Oxoglutarate <=> Isocitrate. Reaction R00267 (icd), as in step 3 of module M00009.
(10) Isocitrate <=> cis-Aconitate. Reaction R01900 (acnA), as in step 2 of module M00009.
(11) cis-Aconitate <=> Citrate. Reaction R01325 (acnA), as in step 2 of module M00009.
(12) Citrate <=> (3S)-Citryl-CoA. Reaction R01322. No gene is listed for this step.
(13) (3S)-Citryl-CoA <=> Oxaloacetate + Acetyl-CoA. Reaction R00354. No gene is listed for this step.

Reductive pentose phosphate cycle (Calvin cycle) (module M00165, partly present)
(1) CO2 + D-Ribulose 1,5-bisphosphate <=> 3-Phospho-D-glycerate. Reaction R00024. No gene is listed for this step.
(2) 3-Phospho-D-glycerate <=> 3-Phospho-D-glyceroyl phosphate. Reaction R01512 (pgk, PHZ_p0042), as in step 7 of module M00001.
(3) 3-Phospho-D-glyceroyl phosphate <=> D-Glyceraldehyde 3-phosphate. Reaction R01061 (gap, PHZ_p0131), as in step 6 of module M00001. Alternatively: Reaction R01063 (PHZ_p0131), as in step 6 of module M00001.
(4) D-Glyceraldehyde 3-phosphate <=> Glycerone phosphate. Reaction R01015 (tpiA), as in step 5 of module M00001.
(5) D-Glyceraldehyde 3-phosphate + Glycerone phosphate <=> D-Fructose 1,6-bisphosphate. Reaction R01068 (fbaA), as in step 4 of module M00001.
(6) D-Fructose 1,6-bisphosphate <=> D-Fructose 6-phosphate. Reaction R00762 (glpX), as in step 8 of module M00003.
(7) D-Fructose 6-phosphate + D-Glyceraldehyde 3-phosphate <=> D-Erythrose 4-phosphate + D-Xylulose 5-phosphate. Reaction R01067 (tktA), as in step 8 of module M00004.
(8) D-Erythrose 4-phosphate + Glycerone phosphate <=> Sedoheptulose 1,7-bisphosphate. Sedoheptulose 1,7-bisphosphate <=> Glycerone phosphate + D-Erythrose 4-phosphate (R01829, EC 4.1.2.13). Catalysed by fructose-bisphosphate aldolase, class II: fbaA.
(9) From the product of step 7: D-Erythrose 4-phosphate + D-Fructose 6-phosphate <=> Sedoheptulose 7-phosphate + D-Glyceraldehyde 3-phosphate. Reaction R08575 (PHZ_c3333), as in step 7 of module M00004.
(10) From the product of step 8: Sedoheptulose 1,7-bisphosphate <=> Sedoheptulose 7-phosphate. Sedoheptulose 1,7-bisphosphate + H2O <=> Sedoheptulose 7-phosphate + Orthophosphate (R01845, EC 3.1.3.11, 3.1.3.37). Catalysed by fructose-1,6-bisphosphatase II / sedoheptulose-1,7-bisphosphatase: glpX.
(11) Sedoheptulose 7-phosphate + D-Glyceraldehyde 3-phosphate <=> D-Ribose 5-phosphate + D-Xylulose 5-phosphate. Reaction R01641 (tktA), as in step 6 of module M00004.
(12) D-Ribose 5-phosphate <=> D-Ribulose 5-phosphate. Reaction R01056 (rpiA), as in step 5 of module M00004.
(13) From the product of step 11: D-Xylulose 5-phosphate <=> D-Ribulose 5-phosphate. Reaction R01529 (rpe), as in step 4 of module M00004.
(14) D-Ribulose 5-phosphate <=> D-Ribulose 1,5-bisphosphate. Reaction R01523. No gene is listed for this step.

Heme biosynthesis, plants and bacteria, glutamate => heme (module M00121, partly present)
(1) L-Glutamate <=> L-Glutamyl-tRNA(Glu). tRNA(Glu) + L-Glutamate + ATP <=> L-Glutamyl-tRNA(Glu) + Diphosphate + AMP (R05578, EC 6.1.1.17). Catalysed by glutamyl-tRNA synthetase: gltX (PHZ_c1764).
(2) L-Glutamyl-tRNA(Glu) <=> (S)-4-Amino-5-oxopentanoate. Reaction R04109. No gene is listed for this step.
(3) (S)-4-Amino-5-oxopentanoate <=> 5-Aminolevulinate. 5-Aminolevulinate <=> (S)-4-Amino-5-oxopentanoate (R02272, EC 5.4.3.8). Catalysed by glutamate-1-semialdehyde 2,1-aminomutase: PHZ_c2109, hemL (PHZ_c2273).
(4) 5-Aminolevulinate <=> Porphobilinogen. 2 5-Aminolevulinate <=> Porphobilinogen + 2 H2O (R00036, EC 4.2.1.24). Catalysed by porphobilinogen synthase: hemB (PHZ_c1682).
(5) Porphobilinogen <=> Hydroxymethylbilane. 4 Porphobilinogen + H2O <=> Hydroxymethylbilane + 4 Ammonia (R00084, EC 2.5.1.61). Catalysed by hydroxymethylbilane synthase: hemC (PHZ_c3405).
(6) Hydroxymethylbilane <=> Uroporphyrinogen III. Hydroxymethylbilane <=> Uroporphyrinogen III + H2O (R03165, EC 4.2.1.75). Catalysed by uroporphyrinogen-III synthase: hemD (PHZ_c3404).
(7) Uroporphyrinogen III <=> Coproporphyrinogen III. Uroporphyrinogen III <=> Coproporphyrinogen III + 4 CO2 (R03197, EC 4.1.1.37). Catalysed by uroporphyrinogen decarboxylase: hemE (PHZ_c3534).
(8) Coproporphyrinogen III <=> Protoporphyrinogen IX. Coproporphyrinogen III + Oxygen <=> Protoporphyrinogen IX + 2 CO2 + 2 H2O (R03220, EC 1.3.3.3). Catalysed by coproporphyrinogen III oxidase: hemF (PHZ_c2874). Alternatively: Coproporphyrinogen III + 2 S-Adenosyl-L-methionine <=> Protoporphyrinogen IX + 2 CO2 + 2 L-Methionine + 2 5'-Deoxyadenosine (R06895, EC 1.3.98.3). Catalysed by oxygen-independent coproporphyrinogen III oxidase: hemN (PHZ_c2806).
(9) Protoporphyrinogen IX <=> Protoporphyrin. Protoporphyrinogen IX + 3 Quinone <=> Protoporphyrin + 3 Hydroquinone (R09489, EC 1.3.5.3). Catalysed by menaquinone-dependent protoporphyrinogen oxidase: PHZ_c2297. Alternatively: Protoporphyrinogen IX + 3 Acceptor <=> Protoporphyrin + 3 Reduced acceptor (R12605, EC 1.3.99.-). Catalysed by protoporphyrinogen IX oxidase: PHZ_c3532.
(10) Protoporphyrin <=> Heme. Protoporphyrin + Fe2+ <=> Heme + 2 H+ (R00310, EC 4.98.1.1). Catalysed by protoporphyrin/coproporphyrin ferrochelatase: hemH (PHZ_c3533).

Histidine biosynthesis, PRPP => histidine (module M00026, partly present)
(1) 5-Phospho-alpha-D-ribose 1-diphosphate <=> 1-(5-Phospho-D-ribosyl)-ATP. 1-(5-Phospho-D-ribosyl)-ATP + Diphosphate <=> ATP + 5-Phospho-alpha-D-ribose 1-diphosphate (R01071, EC 2.4.2.17). Catalysed by ATP phosphoribosyltransferase: hisG (PHZ_c0334); ATP phosphoribosyltransferase regulatory subunit: hisZ (PHZ_c0333).
(2) 1-(5-Phospho-D-ribosyl)-ATP <=> Phosphoribosyl-AMP. 1-(5-Phospho-D-ribosyl)-ATP + H2O <=> Phosphoribosyl-AMP + Diphosphate (R04035, EC 3.6.1.31). Catalysed by phosphoribosyl-ATP pyrophosphohydrolase: hisE (PHZ_c0044).
(3) Phosphoribosyl-AMP <=> 5-(5-Phospho-D-ribosylaminoformimino)-1-(5-phosphoribosyl)-imidazole-4-carboxamide. Phosphoribosyl-AMP + H2O <=> 5-(5-Phospho-D-ribosylaminoformimino)-1-(5-phosphoribosyl)-imidazole-4-carboxamide (R04037, EC 3.5.4.19). Catalysed by phosphoribosyl-AMP cyclohydrolase: hisI (PHZ_c0416).
(4) 5-(5-Phospho-D-ribosylaminoformimino)-1-(5-phosphoribosyl)-imidazole-4-carboxamide <=> N-(5'-Phospho-D-1'-ribulosylformimino)-5-amino-1-(5''-phospho-D-ribosyl)-4-imidazolecarboxamide (R04640, EC 5.3.1.16). Catalysed by phosphoribosylformimino-5-aminoimidazole carboxamide ribotide isomerase: hisA (PHZ_c0042).
(5) N-(5'-Phospho-D-1'-ribulosylformimino)-5-amino-1-(5''-phospho-D-ribosyl)-4-imidazolecarboxamide <=> D-erythro-1-(Imidazol-4-yl)glycerol 3-phosphate. N-(5'-Phospho-D-1'-ribulosylformimino)-5-amino-1-(5''-phospho-D-ribosyl)-4-imidazolecarboxamide + L-Glutamine <=> D-erythro-1-(Imidazol-4-yl)glycerol 3-phosphate + 1-(5'-Phosphoribosyl)-5-amino-4-imidazolecarboxamide + L-Glutamate (R04558, EC 4.3.2.10). Catalysed by imidazole glycerol-phosphate synthase subunit HisF: PHZ_c0043; imidazole glycerol-phosphate synthase subunit HisH: hisH (PHZ_c0041).
(6) D-erythro-1-(Imidazol-4-yl)glycerol 3-phosphate <=> 3-(Imidazol-4-yl)-2-oxopropyl phosphate. D-erythro-1-(Imidazol-4-yl)glycerol 3-phosphate <=> 3-(Imidazol-4-yl)-2-oxopropyl phosphate + H2O (R03457, EC 4.2.1.19). Catalysed by imidazoleglycerol-phosphate dehydratase: hisB (PHZ_c0040).
(7) 3-(Imidazol-4-yl)-2-oxopropyl phosphate <=> L-Histidinol phosphate. L-Histidinol phosphate + 2-Oxoglutarate <=> 3-(Imidazol-4-yl)-2-oxopropyl phosphate + L-Glutamate (R03243, EC 2.6.1.9). Catalysed by histidinol-phosphate aminotransferase: hisC (PHZ_c2751).
(8) L-Histidinol phosphate <=> L-Histidinol. Reaction R03013. No gene is listed for this step.
(9) L-Histidinol <=> L-Histidinal. L-Histidinol + NAD+ <=> L-Histidinal + NADH + H+ (R03012, EC 1.1.1.23). Catalysed by histidinol dehydrogenase: hisD (PHZ_c2199).
(10) L-Histidinal <=> L-Histidine. L-Histidinal + H2O + NAD+ <=> L-Histidine + NADH + H+ (R01163, EC 1.1.1.23). Catalysed by histidinol dehydrogenase: hisD.

KDO2-lipid A biosynthesis, Raetz pathway, LpxL-LpxM type (module M00060, partly present)
(1) UDP-N-acetyl-alpha-D-glucosamine <=> UDP-3-O-(3-hydroxytetradecanoyl)-N-acetylglucosamine. (3R)-3-Hydroxytetradecanoyl-[acyl-carrier protein] + UDP-N-acetyl-alpha-D-glucosamine <=> Acyl-carrier protein + UDP-3-O-(3-hydroxytetradecanoyl)-N-acetylglucosamine (R04567, EC 2.3.1.129). Catalysed by UDP-N-acetylglucosamine acyltransferase: lpxA (PHZ_c1768).
(2) UDP-3-O-(3-hydroxytetradecanoyl)-N-acetylglucosamine <=> UDP-3-O-(3-hydroxytetradecanoyl)-D-glucosamine. UDP-3-O-(3-hydroxytetradecanoyl)-N-acetylglucosamine + H2O <=> UDP-3-O-(3-hydroxytetradecanoyl)-D-glucosamine + Acetate (R04587, EC 3.5.1.108). Catalysed by UDP-3-O-[3-hydroxymyristoyl] N-acetylglucosamine deacetylase: lpxC (PHZ_c2312).
(3) UDP-3-O-(3-hydroxytetradecanoyl)-D-glucosamine <=> UDP-2,3-bis(3-hydroxytetradecanoyl)glucosamine. UDP-3-O-(3-hydroxytetradecanoyl)-D-glucosamine + (3R)-3-Hydroxytetradecanoyl-[acyl-carrier protein] <=> UDP-2,3-bis(3-hydroxytetradecanoyl)glucosamine + Acyl-carrier protein (R04550, EC 2.3.1.191). Catalysed by UDP-3-O-[3-hydroxymyristoyl] glucosamine N-acyltransferase: firA (PHZ_c1770).
(4) UDP-2,3-bis(3-hydroxytetradecanoyl)glucosamine <=> Lipid X. UDP-2,3-bis(3-hydroxytetradecanoyl)glucosamine + H2O <=> UMP + Lipid X (R04549, EC 3.6.1.54). Catalysed by UDP-2,3-diacylglucosamine hydrolase: PHZ_c1767.
(5) UDP-2,3-bis(3-hydroxytetradecanoyl)glucosamine + Lipid X <=> Lipid A disaccharide. UDP-2,3-bis(3-hydroxytetradecanoyl)glucosamine + Lipid X <=> UDP + Lipid A disaccharide (R04606, EC 2.4.1.182). Catalysed by lipid-A-disaccharide synthase: lpxB (PHZ_c1766).
(6) Lipid A disaccharide <=> 2,3,2'3'-Tetrakis(3-hydroxytetradecanoyl)-D-glucosaminyl-1,6-beta-D-glucosamine 1,4'-bisphosphate. ATP + Lipid A disaccharide <=> ADP + 2,3,2'3'-Tetrakis(3-hydroxytetradecanoyl)-D-glucosaminyl-1,6-beta-D-glucosamine 1,4'-bisphosphate (R04657, EC 2.7.1.130). Catalysed by tetraacyldisaccharide 4'-kinase: PHZ_c0511.
(7) 2,3,2'3'-Tetrakis(3-hydroxytetradecanoyl)-D-glucosaminyl-1,6-beta-D-glucosamine 1,4'-bisphosphate <=> 3-Deoxy-D-manno-octulosonyl-lipid IV(A). 2,3,2'3'-Tetrakis(3-hydroxytetradecanoyl)-D-glucosaminyl-1,6-beta-D-glucosamine 1,4'-bisphosphate + CMP-3-deoxy-D-manno-octulosonate <=> 3-Deoxy-D-manno-octulosonyl-lipid IV(A) + CMP (R04658, EC 2.4.99.12). Catalysed by 3-deoxy-D-manno-octulosonic-acid transferase: kdtA (PHZ_c0512).
(8) 3-Deoxy-D-manno-octulosonyl-lipid IV(A) <=> KDO2-lipid IVA. 3-Deoxy-D-manno-octulosonyl-lipid IV(A) + CMP-3-deoxy-D-manno-octulosonate <=> KDO2-lipid IVA + CMP (R05074, EC 2.4.99.13). Catalysed by 3-deoxy-D-manno-octulosonic-acid transferase: kdtA.
(9) KDO2-lipid IVA <=> Lauroyl-KDO2-lipid IV(A). Dodecanoyl-[acyl-carrier protein] + KDO2-lipid IVA <=> Lauroyl-KDO2-lipid IV(A) + Acyl-carrier protein (R05146, EC 2.3.1.241). Catalysed by Kdo2-lipid IVA lauroyltransferase/acyltransferase: PHZ_c2946.
(10) Lauroyl-KDO2-lipid IV(A) <=> KDO2-lipid A. Reaction R05075. No gene is listed for this step.

Methionine biosynthesis, aspartate => homoserine => methionine (module M00017, partly present)
(1) L-Aspartate <=> 4-Phospho-L-aspartate. Reaction R00480 (ask, PHZ_c1339), as in step 1 of module M00016.
(2) 4-Phospho-L-aspartate <=> L-Aspartate 4-semialdehyde. Reaction R02291 (asd), as in step 2 of module M00016.
(3) L-Aspartate 4-semialdehyde <=> L-Homoserine. Reaction R01773 (hom), as in step 3 of module M00018. Alternatively: Reaction R01775 (hom), as in step 3 of module M00018.
